One subsystem of KBase model GCF_000237995.1, a genome-scale metabolic model of Pediococcus claussenii ATCC BAA-344: 3 reactions and 3 genes.
The model file names no subsystems; reactions are grouped by the subsystem or pathway that their identifiers have in BiGG, VMH, KEGG or MetaCyc, so a group may be only a fragment of its pathway.

reaction | equation | compartment | EC | gene rule | PMID
D-arabino-hex-3-ulose-6-phosphate isomerase | D-arabino-6-Phospho-hex-3-ulose <=> D-fructose-6-phosphate | cytosol | 5.3.1.27 | PECL_RS08360 | -
ATP:D-fructose-6-phosphate 1-phosphotransferase | ATP + D-fructose-6-phosphate <=> ADP + H+ + D-fructose-1,6-bisphosphate | cytosol | 2.7.1.11 | PECL_RS04265 | -
D-fructose-1,6-bisphosphate D-glyceraldehyde-3-phosphate-lyase (glycerone-phosphate-forming) | D-fructose-1,6-bisphosphate <=> Glycerone-phosphate + Glyceraldehyde3-phosphate | cytosol | 4.1.2.13 | PECL_RS02930 | -

Subsystem: Methane metabolism